Nicotinate and nicotinamide metabolism in [Bacteroides] pectinophilus
Subsystem of 384638.0 (lanl/friendlyNets), a genome-scale metabolic model of [Bacteroides] pectinophilus. It holds 12 reactions and 9 genes.
The model file names no subsystems; reactions are grouped by the subsystem or pathway that their identifiers have in BiGG, VMH, KEGG or MetaCyc, so a group may be only a fragment of its pathway.

1. N-Ribosylnicotinamide:orthophosphate ribosyltransferase (rxn01646_c0), EC 2.4.2.1
   N-Ribosylnicotinamide + Phosphate <-> H+ + Nicotinamide + Ribose 1-phosphate  (cytosol)
   Genes: UWN94478.1

2. Nicotinamide amidohydrolase (rxn00938_c0), EC 3.5.1.19, 3.5.1.4
   Nicotinamide + H2O -> Niacin + NH3  (cytosol)
   Genes: UWN96030.1

3. nicotinic acid mononucleotide pyrophosphorylase (rxn08981_c0), EC 2.4.2.11, 6.3.4.21
   H2O + ATP + PRPP + Niacin -> ADP + Phosphate + PPi + H+ + Nicotinate ribonucleotide  (cytosol)
   Genes: UWN95060.1

4. Nicotinate D-ribonucleotide phosphohydrolase (rxn02400_c0), EC 3.1.3.5
   Nicotinate ribonucleotide + H2O -> Nicotinate D-ribonucleoside + Phosphate  (cytosol)
   Genes: UWN94883.1

5. Nicotinate D-ribonucleoside:orthophosphate ribosyltransferase (rxn01647_c0), EC 2.4.2.1
   Phosphate + Nicotinate D-ribonucleoside <-> H+ + Niacin + Ribose 1-phosphate  (cytosol)
   Genes: UWN94478.1

6. Nicotinate D-ribonucleotide:diphosphate phosphoribosyltransferase (rxn01265_c0), EC 2.4.2.11
   PPi + Nicotinate ribonucleotide <-> PRPP + Niacin  (cytosol)
   Genes: UWN95060.1

7. Nicotinamide-D-ribonucleotide amidohydrolase (rxn01669_c0), EC 3.5.1.42
   Nicotinamide ribonucleotide + H2O <-> NH3 + Nicotinate ribonucleotide  (cytosol)
   Genes: UWN94572.1

8. ATP:nicotinamide-nucleotide adenylyltransferase (rxn02155_c0), EC 2.7.7.1, 2.7.7.18
   ATP + Nicotinate ribonucleotide <-> Deamido-NAD + PPi  (cytosol)
   Genes: UWN94399.1

9. deamido-NAD+:ammonia ligase (AMP-forming) (rxn00138_c0), EC 6.3.1.5, 6.3.5.1
   ATP + NH3 + Deamido-NAD -> NAD + PPi + AMP + 2 H+  (cytosol)
   Genes: UWN96994.1

10. NAD+ phosphohydrolase (rxn00076_c0), EC 3.6.1.22, 3.6.1.9
   H2O + NAD -> AMP + 2 H+ + Nicotinamide ribonucleotide  (cytosol)
   Genes: UWN95625.1

11. ATP:nicotinamide-nucleotide adenylyltransferase (rxn00105_c0), EC 2.7.7.1, 2.7.7.18
   ATP + Nicotinamide ribonucleotide -> NAD + PPi  (cytosol)
   Genes: UWN94399.1

12. ATP:NAD+ 2'-phosphotransferase (rxn00077_c0), EC 2.7.1.23
   ATP + NAD -> NADP + ADP + H+  (cytosol)
   Genes: UWN94453.1